Pentose and glucuronate interconversions in Bacteroides intestinalis (metagenomic species pangenome msp_0008)
Subsystem of Gut microbiome atlas model msp_0008, a genome-scale metabolic model of Bacteroides intestinalis (metagenomic species pangenome msp_0008). It holds 28 reactions.
The model file names no subsystems; reactions are grouped by the subsystem or pathway that their identifiers have in BiGG, VMH, KEGG or MetaCyc, so a group may be only a fragment of its pathway.

reaction | equation | compartment | EC | gene rule | PMID
2,5-dioxopentanoate:NADP+ 5-oxidoreductase | H2O + NADP + 2,5-Dioxopentanoate → NADPH + 2-Oxoglutarate + 2 H+ | cytosol | 1.2.1.26 | - | -
UDPglucose:NAD+ oxidoreductase | H2O + 2 NAD + UDP-glucose → 2 NADH + 3 H+ + UDPglucuronate | cytosol | 1.1.1.22 | - | -
D-xylose:NAD+ 1-oxidoreductase | NAD + Xylose ⇌ NADH + H+ + D-Xylonolactone | cytosol | 1.1.1.175, 1.1.1.121 | - | -
D-xylose:NADP+ 1-oxidoreductase | NADP + Xylose ⇌ NADPH + H+ + D-Xylonolactone | cytosol | 1.1.1.179 | - | -
D-Xylose ketol-isomerase | Xylose ⇌ D-Lyxulose | cytosol | 5.3.1.5 | - | -
ATP:D-xylulose 5-phosphotransferase | ATP + D-Lyxulose → ADP + D-Xylulose5-phosphate | cytosol | 2.7.1.17 | - | -
L-ribulose-5-phosphate 4-epimerase | L-ribulose-5-phosphate ⇌ D-Xylulose5-phosphate | cytosol | 5.1.3.4 | - | -
D-Lyxose ketol-isomerase | D-Lyxulose ⇌ D-Lyxose | cytosol | 5.3.1.15 | - | -
ATP:D-ribulose 5-phosphotransferase | ATP + D-Ribulose → ADP + D-Ribulose5-phosphate | cytosol | 2.7.1.16, 2.7.1.47 | - | -
D-Altronate hydro-lyase | D-Altronate → H2O + 2-keto-3-deoxygluconate | cytosol | 4.2.1.7 | - | -
L-Arabitol:NAD+ 1-oxidoreductase | NADH + H+ + L-Arabinose → NAD + L-Lyxitol | cytosol | 1.1.1.21 | - | -
L-Arabitol:NADP+ 1-oxidoreductase | NADPH + H+ + L-Arabinose → NADP + L-Lyxitol | cytosol | 1.1.1.21 | - | -
L-Arabinose ketol-isomerase | L-Arabinose ⇌ L-Ribulose | cytosol | 5.3.1.4 | - | -
ATP:L-ribulose 5-phosphotransferase | ATP + L-Ribulose → ADP + L-ribulose-5-phosphate | cytosol | 2.7.1.16 | - | -
Ribitol:NAD+ 2-oxidoreductase | NADH + H+ + D-Ribulose → NAD + Ribitol | cytosol | 1.1.1.56 | - | -
ATP:L-rhamnulose 1-phosphotransferase | ATP + L-Lyxulose ⇌ ADP + L-Xylulose 1-phosphate | cytosol | 2.7.1.5 | - | -
L-Xylulose 1-phosphate lactaldehyde-lyase | L-Xylulose 1-phosphate → Glycerone-phosphate + Glycolaldehyde | cytosol | 4.1.2.19 | - | -
Xylitol:NADP+ 4-oxidoreductase (L-xylulose-forming) | NADPH + H+ + L-Lyxulose → NADP + Xylitol | cytosol | 1.1.1.10 | - | -
D-Altronate:NAD+ 3-oxidoreductase | NAD + D-Altronate ⇌ NADH + H+ + D-Tagaturonate | cytosol | 1.1.1.58 | - | -
D-Galacturonate ketol-isomerase | D-Galacturonate ⇌ D-Tagaturonate | cytosol | 5.3.1.12 | - | -
CTP:D-ribitol-5-phosphate cytidylyltransferase | CTP + Ribitol 5-phosphate ⇌ PPi + CDP-ribitol | cytosol | 2.7.7.40 | - | -
4-(4-Deoxy-alpha-D-gluc-4-enuronosyl)-D-galacturonate lyase | 4-(4-Deoxy-alpha-D-gluc-4-enuronosyl)-D-galacturonate → 2 5-Dehydro-4-deoxy-D-glucuronate | cytosol | 4.2.2.6 | - | -
5-Dehydro-4-deoxy-D-glucuronate ketol-isomerase | 5-Dehydro-4-deoxy-D-glucuronate ⇌ 2,5-Diketo-3-deoxy-D-gluconate | cytosol | 5.3.1.17 | - | -
2-Dehydro-3-deoxy-D-gluconate:NAD+ 5-oxidoreductase | NADH + H+ + 2,5-Diketo-3-deoxy-D-gluconate → NAD + 2-keto-3-deoxygluconate | cytosol | 1.1.1.125, 1.1.1.127 | - | -
D-mannonate hydro-lyase | D-Mannonate → H2O + 2-keto-3-deoxygluconate | cytosol | 4.2.1.8 | - | -
rxn05122 | H2O + Digalacturonate → 2 D-Galacturonate | cytosol | 3.2.1.67 | - | -
beta-D-Glucuronoside glucuronosohydrolase | H2O + Glucuronide → Alcohol + Glucuronate | cytosol | 3.2.1.31 | - | -
D-Glucuronate ketol-isomerase | Glucuronate ⇌ D-Fructuronate | cytosol | 5.3.1.12 | - | -